One subsystem of ecModel_batch (SysBioChalmers/EnzymeConstrained_humanModels), a genome-scale metabolic model of Homo sapiens: 1202 reactions (part 4 of 4).

948. Exchange of Tyramine (reversible)
   tyramine [boundary] -> tyramine [extracellular]

949. 2-Hydroxyphenylacetate
   2-hydroxyphenylacetate [extracellular] -> 2-hydroxyphenylacetate [boundary]

950. 2-Hydroxyphenylacetate (reversible)
   2-hydroxyphenylacetate [boundary] -> 2-hydroxyphenylacetate [extracellular]

951. Exchange of 18R-Hydroxy-5Z,8Z,11Z,14Z,16E-Eicosapentaenoic Acid
   (18R)-HEPE [extracellular] -> (18R)-HEPE [boundary]

952. Exchange of 18R-Hydroxy-5Z,8Z,11Z,14Z,16E-Eicosapentaenoic Acid (reversible)
   (18R)-HEPE [boundary] -> (18R)-HEPE [extracellular]

953. Exchange of (+-)-5-Hydroxy-6E,8Z,11Z,14Z,17Z-Eicosapentaenoic Acid
   5(S)-HEPE [extracellular] -> 5(S)-HEPE [boundary]

954. Exchange of (+-)-5-Hydroxy-6E,8Z,11Z,14Z,17Z-Eicosapentaenoic Acid (reversible)
   5(S)-HEPE [boundary] -> 5(S)-HEPE [extracellular]

955. Exchange of 5,15-Dihydroxyeicosatetraenoic Acid
   5,15-DiHETE [extracellular] -> 5,15-DiHETE [boundary]

956. Exchange of 5,15-Dihydroxyeicosatetraenoic Acid (reversible)
   5,15-DiHETE [boundary] -> 5,15-DiHETE [extracellular]

957. Exchange of 15-Deoxy-Prostaglandin J2
   15-deoxy-prostaglandin J2 [extracellular] -> 15-deoxy-prostaglandin J2 [boundary]

958. Exchange of 15-Deoxy-Prostaglandin J2 (reversible)
   15-deoxy-prostaglandin J2 [boundary] -> 15-deoxy-prostaglandin J2 [extracellular]

959. Exchange of 11-Dehydrothromboxane B2
   11-dehydro-thromboxane B2 [extracellular] -> 11-dehydro-thromboxane B2 [boundary]

960. Exchange of 11-Dehydrothromboxane B2 (reversible)
   11-dehydro-thromboxane B2 [boundary] -> 11-dehydro-thromboxane B2 [extracellular]

961. Exchange of Tryptamine
   tryptamine [extracellular] -> tryptamine [boundary]

962. Exchange of Tryptamine (reversible)
   tryptamine [boundary] -> tryptamine [extracellular]

963. Exchange of N-Methylsalsolinol
   N-methylsalsolinol [extracellular] -> N-methylsalsolinol [boundary]

964. Exchange of N-Methylsalsolinol (reversible)
   N-methylsalsolinol [boundary] -> N-methylsalsolinol [extracellular]

965. Exchange of N(Tele)-Methylhistaminium
   N-methylhistamine [extracellular] -> N-methylhistamine [boundary]

966. Exchange of N(Tele)-Methylhistaminium (reversible)
   N-methylhistamine [boundary] -> N-methylhistamine [extracellular]

967. Exchange of Sphingosine
   sphingosine [extracellular] -> sphingosine [boundary]

968. Exchange of Sphingosine (reversible)
   sphingosine [boundary] -> sphingosine [extracellular]

969. Exchange of Trans-Hexadec-2-Enoyl Carnitine
   hexadecenoylcarnitine(9) [extracellular] -> hexadecenoylcarnitine(9) [boundary]

970. Exchange of Trans-Hexadec-2-Enoyl Carnitine (reversible)
   hexadecenoylcarnitine(9) [boundary] -> hexadecenoylcarnitine(9) [extracellular]

971. Exchange of 5,10-Methylenetetrahydrofolate
   5,10-methylene-THF [extracellular] -> 5,10-methylene-THF [boundary]

972. Exchange of 5,10-Methylenetetrahydrofolate (reversible)
   5,10-methylene-THF [boundary] -> 5,10-methylene-THF [extracellular]

973. Exchange of Protoporphyrin
   protoporphyrin [extracellular] -> protoporphyrin [boundary]

974. Exchange of Protoporphyrin (reversible)
   protoporphyrin [boundary] -> protoporphyrin [extracellular]

975. Exchange of Quinonoid Dihydrobiopterin
   quinonoid dihydrobiopterin [extracellular] -> quinonoid dihydrobiopterin [boundary]

976. Exchange of Quinonoid Dihydrobiopterin (reversible)
   quinonoid dihydrobiopterin [boundary] -> quinonoid dihydrobiopterin [extracellular]

977. Exchange of Selenomethionine
   selenomethionine [extracellular] -> selenomethionine [boundary]

978. Exchange of Selenomethionine (reversible)
   selenomethionine [boundary] -> selenomethionine [extracellular]

979. Exchange of N(1)-Acetylspermidine
   N1-acetylspermidine [extracellular] -> N1-acetylspermidine [boundary]

980. Exchange of N(1)-Acetylspermidine (reversible)
   N1-acetylspermidine [boundary] -> N1-acetylspermidine [extracellular]

981. Exchange of Calcitriol
   calcitriol [extracellular] -> calcitriol [boundary]

982. Exchange of Calcitriol (reversible)
   calcitriol [boundary] -> calcitriol [extracellular]

983. Exchange of D-Fructose 1,6-Bisphosphate
   fructose-1,6-bisphosphate [extracellular] -> fructose-1,6-bisphosphate [boundary]

984. Exchange of D-Fructose 1,6-Bisphosphate (reversible)
   fructose-1,6-bisphosphate [boundary] -> fructose-1,6-bisphosphate [extracellular]

985. Exchange of Cocaine
   cocaine [extracellular] -> cocaine [boundary]

986. Exchange of Cocaine (reversible)
   cocaine [boundary] -> cocaine [extracellular]

987. Exchange of Dopamine 4-O-Glucuronide
   Dopamine-4-O-Glucuronide [extracellular] -> Dopamine-4-O-Glucuronide [boundary]

988. Exchange of Dopamine 4-O-Glucuronide  (reversible)
   Dopamine-4-O-Glucuronide [boundary] -> Dopamine-4-O-Glucuronide [extracellular]

989. Exchange of Dopamine 3-O-Glucuronide
   Dopamine-3-O-Glucuronide [extracellular] -> Dopamine-3-O-Glucuronide [boundary]

990. Exchange of Dopamine 3-O-Glucuronide  (reversible)
   Dopamine-3-O-Glucuronide [boundary] -> Dopamine-3-O-Glucuronide [extracellular]

991. Exchange of 5-S-Glutathionyl-Dopamine
   5-S-glutathionyl-dopamine [extracellular] -> 5-S-glutathionyl-dopamine [boundary]

992. Exchange of 5-S-Glutathionyl-Dopamine  (reversible)
   5-S-glutathionyl-dopamine [boundary] -> 5-S-glutathionyl-dopamine [extracellular]

993. Exchange/Demand Reaction
   GD3 [extracellular] -> GD3 [boundary]

994. Exchange/Demand Reaction (reversible)
   GD3 [boundary] -> GD3 [extracellular]

995. Exchange/Demand Reaction
   glucosylceramide pool [extracellular] -> glucosylceramide pool [boundary]

996. Exchange/Demand Reaction (reversible)
   glucosylceramide pool [boundary] -> glucosylceramide pool [extracellular]

997. Exchange/Demand Reaction
   GM3 [extracellular] -> GM3 [boundary]

998. Exchange/Demand Reaction (reversible)
   GM3 [boundary] -> GM3 [extracellular]

999. Exchange of Gd2
   GD2 [extracellular] -> GD2 [boundary]

1000. Exchange of Gd2  (reversible)
   GD2 [boundary] -> GD2 [extracellular]

1001. Exchange of Gd1A
   GD1a [extracellular] -> GD1a [boundary]

1002. Exchange of Gd1A (reversible)
   GD1a [boundary] -> GD1a [extracellular]

1003. EX_12dhchol(e)
   12-Dehydrocholic acid; 12-Oxodeoxycholic acid; 12oxo-3alpha,7alpha-Dihydroxy-5beta-cholan-24-oic acid [extracellular] -> 12-Dehydrocholic acid; 12-Oxodeoxycholic acid; 12oxo-3alpha,7alpha-Dihydroxy-5beta-cholan-24-oic acid [boundary]

1004. EX_12dhchol(e) (reversible)
   12-Dehydrocholic acid; 12-Oxodeoxycholic acid; 12oxo-3alpha,7alpha-Dihydroxy-5beta-cholan-24-oic acid [boundary] -> 12-Dehydrocholic acid; 12-Oxodeoxycholic acid; 12oxo-3alpha,7alpha-Dihydroxy-5beta-cholan-24-oic acid [extracellular]

1005. EX_3dhcdchol(e)
   3-Dehydrochenodeoxychollyc acid; 7oxo-3alpha-hydroxy-5beta-cholan-24-oic acid [extracellular] -> 3-Dehydrochenodeoxychollyc acid; 7oxo-3alpha-hydroxy-5beta-cholan-24-oic acid [boundary]

1006. EX_3dhcdchol(e) (reversible)
   3-Dehydrochenodeoxychollyc acid; 7oxo-3alpha-hydroxy-5beta-cholan-24-oic acid [boundary] -> 3-Dehydrochenodeoxychollyc acid; 7oxo-3alpha-hydroxy-5beta-cholan-24-oic acid [extracellular]

1007. EX_3dhchol(e)
   3-Dehydrocholic acid; 3oxo-7alpha,12alpha-Dihydroxy-5beta-cholan-24-oic acid [extracellular] -> 3-Dehydrocholic acid; 3oxo-7alpha,12alpha-Dihydroxy-5beta-cholan-24-oic acid [boundary]

1008. EX_3dhchol(e) (reversible)
   3-Dehydrocholic acid; 3oxo-7alpha,12alpha-Dihydroxy-5beta-cholan-24-oic acid [boundary] -> 3-Dehydrocholic acid; 3oxo-7alpha,12alpha-Dihydroxy-5beta-cholan-24-oic acid [extracellular]

1009. EX_3dhdchol(e)
   3-dehydro-Deoxycholate [extracellular] -> 3-dehydro-Deoxycholate [boundary]

1010. EX_3dhdchol(e) (reversible)
   3-dehydro-Deoxycholate [boundary] -> 3-dehydro-Deoxycholate [extracellular]

1011. EX_3dhlchol(e)
   3-dehydro-Lithocholate [extracellular] -> 3-dehydro-Lithocholate [boundary]

1012. EX_3dhlchol(e) (reversible)
   3-dehydro-Lithocholate [boundary] -> 3-dehydro-Lithocholate [extracellular]

1013. EX_7dhcdchol(e)
   7-Dehydrochenodeoxycholic acid; 7oxo-3alpha-hydroxy-5beta-cholan-24-oic acid [extracellular] -> 7-Dehydrochenodeoxycholic acid; 7oxo-3alpha-hydroxy-5beta-cholan-24-oic acid [boundary]

1014. EX_7dhcdchol(e) (reversible)
   7-Dehydrochenodeoxycholic acid; 7oxo-3alpha-hydroxy-5beta-cholan-24-oic acid [boundary] -> 7-Dehydrochenodeoxycholic acid; 7oxo-3alpha-hydroxy-5beta-cholan-24-oic acid [extracellular]

1015. EX_7dhchol(e)
   7-Dehydrocholic acid; 7-Oxodeoxycholic acid; 7oxo-3alpha,12alpha-Dihydroxy-5beta-cholan-24-oic acid [extracellular] -> 7-Dehydrocholic acid; 7-Oxodeoxycholic acid; 7oxo-3alpha,12alpha-Dihydroxy-5beta-cholan-24-oic acid [boundary]

1016. EX_7dhchol(e) (reversible)
   7-Dehydrocholic acid; 7-Oxodeoxycholic acid; 7oxo-3alpha,12alpha-Dihydroxy-5beta-cholan-24-oic acid [boundary] -> 7-Dehydrocholic acid; 7-Oxodeoxycholic acid; 7oxo-3alpha,12alpha-Dihydroxy-5beta-cholan-24-oic acid [extracellular]

1017. EX_ca24g(e)
   Cholic acid-24glucuronide, CA-24G [extracellular] -> Cholic acid-24glucuronide, CA-24G [boundary]

1018. EX_ca24g(e) (reversible)
   Cholic acid-24glucuronide, CA-24G [boundary] -> Cholic acid-24glucuronide, CA-24G [extracellular]

1019. EX_ca3s(e)
   Cholic acid 3-sulfate [extracellular] -> Cholic acid 3-sulfate [boundary]

1020. EX_ca3s(e) (reversible)
   Cholic acid 3-sulfate [boundary] -> Cholic acid 3-sulfate [extracellular]

1021. EX_cdca24g(e)
   Chenodeoxycholic acid-24glucuronide, CDCA-24G [extracellular] -> Chenodeoxycholic acid-24glucuronide, CDCA-24G [boundary]

1022. EX_cdca24g(e) (reversible)
   Chenodeoxycholic acid-24glucuronide, CDCA-24G [boundary] -> Chenodeoxycholic acid-24glucuronide, CDCA-24G [extracellular]

1023. EX_cdca3g(e)
   Chenodeoxycholic acid-3glucuronide, CDCA-3G [extracellular] -> Chenodeoxycholic acid-3glucuronide, CDCA-3G [boundary]

1024. EX_cdca3g(e) (reversible)
   Chenodeoxycholic acid-3glucuronide, CDCA-3G [boundary] -> Chenodeoxycholic acid-3glucuronide, CDCA-3G [extracellular]

1025. EX_coprost(e)
   Coprostanol [extracellular] -> Coprostanol [boundary]

1026. EX_coprost(e) (reversible)
   Coprostanol [boundary] -> Coprostanol [extracellular]

1027. EX_dca24g(e)
   Deoxycholic acid-24glucuronide, CDA-24G [extracellular] -> Deoxycholic acid-24glucuronide, CDA-24G [boundary]

1028. EX_dca24g(e) (reversible)
   Deoxycholic acid-24glucuronide, CDA-24G [boundary] -> Deoxycholic acid-24glucuronide, CDA-24G [extracellular]

1029. EX_dca3g(e)
   Deoxycholic acid-3glucuronide, CDA-3G [extracellular] -> Deoxycholic acid-3glucuronide, CDA-3G [boundary]

1030. EX_dca3g(e) (reversible)
   Deoxycholic acid-3glucuronide, CDA-3G [boundary] -> Deoxycholic acid-3glucuronide, CDA-3G [extracellular]

1031. EX_dca3s(e)
   Deoxycholic acid 3-sulfate [extracellular] -> Deoxycholic acid 3-sulfate [boundary]

1032. EX_dca3s(e) (reversible)
   Deoxycholic acid 3-sulfate [boundary] -> Deoxycholic acid 3-sulfate [extracellular]

1033. EX_gca3s(e)
   Glycocholic acid 3-sulfate [extracellular] -> Glycocholic acid 3-sulfate [boundary]

1034. EX_gca3s(e) (reversible)
   Glycocholic acid 3-sulfate [boundary] -> Glycocholic acid 3-sulfate [extracellular]

1035. EX_gcdca3s(e)
   Glycochenodeoxycholic acid 3-sulfate [extracellular] -> Glycochenodeoxycholic acid 3-sulfate [boundary]

1036. EX_gcdca3s(e) (reversible)
   Glycochenodeoxycholic acid 3-sulfate [boundary] -> Glycochenodeoxycholic acid 3-sulfate [extracellular]

1037. EX_gdca3s(e)
   Glycodeoxycholic acid 3-sulfate [extracellular] -> Glycodeoxycholic acid 3-sulfate [boundary]

1038. EX_gdca3s(e) (reversible)
   Glycodeoxycholic acid 3-sulfate [boundary] -> Glycodeoxycholic acid 3-sulfate [extracellular]

1039. EX_gudca3s(e)
   Glycoursodeoxycholic acid 3-sulfate [extracellular] -> Glycoursodeoxycholic acid 3-sulfate [boundary]

1040. EX_gudca3s(e) (reversible)
   Glycoursodeoxycholic acid 3-sulfate [boundary] -> Glycoursodeoxycholic acid 3-sulfate [extracellular]

1041. EX_hca24g(e)
   Hyocholic acid-24glucuronide, HCA-24G [extracellular] -> Hyocholic acid-24glucuronide, HCA-24G [boundary]

1042. EX_hca24g(e) (reversible)
   Hyocholic acid-24glucuronide, HCA-24G [boundary] -> Hyocholic acid-24glucuronide, HCA-24G [extracellular]

1043. EX_hca6g(e)
   Hyocholic acid-6glucuronide, HCA-6G [extracellular] -> Hyocholic acid-6glucuronide, HCA-6G [boundary]

1044. EX_hca6g(e) (reversible)
   Hyocholic acid-6glucuronide, HCA-6G [boundary] -> Hyocholic acid-6glucuronide, HCA-6G [extracellular]

1045. EX_hdca24g(e)
   Hyodeoxycholic acid-24glucuronide, HDCA-24G [extracellular] -> Hyodeoxycholic acid-24glucuronide, HDCA-24G [boundary]

1046. EX_hdca24g(e) (reversible)
   Hyodeoxycholic acid-24glucuronide, HDCA-24G [boundary] -> Hyodeoxycholic acid-24glucuronide, HDCA-24G [extracellular]

1047. EX_hdca6g(e)
   Hyodeoxycholic acid-6glucuronide, HDCA-6G [extracellular] -> Hyodeoxycholic acid-6glucuronide, HDCA-6G [boundary]

1048. EX_hdca6g(e) (reversible)
   Hyodeoxycholic acid-6glucuronide, HDCA-6G [boundary] -> Hyodeoxycholic acid-6glucuronide, HDCA-6G [extracellular]

1049. EX_hyochol(e)
   Hyocholic acid; gamma-Muricholate [extracellular] -> Hyocholic acid; gamma-Muricholate [boundary]

1050. EX_hyochol(e) (reversible)
   Hyocholic acid; gamma-Muricholate [boundary] -> Hyocholic acid; gamma-Muricholate [extracellular]

1051. EX_icdchol(e)
   Isochenodeoxycholic acid; 3beta,7alpha-Dihydroxy-5beta-cholanic acid [extracellular] -> Isochenodeoxycholic acid; 3beta,7alpha-Dihydroxy-5beta-cholanic acid [boundary]

1052. EX_icdchol(e) (reversible)
   Isochenodeoxycholic acid; 3beta,7alpha-Dihydroxy-5beta-cholanic acid [boundary] -> Isochenodeoxycholic acid; 3beta,7alpha-Dihydroxy-5beta-cholanic acid [extracellular]

1053. EX_isochol(e)
   Isochenodeoxycholic acid; 3beta,7alpha,12alpha-Trihydroxy-5beta-cholanic acid [extracellular] -> Isochenodeoxycholic acid; 3beta,7alpha,12alpha-Trihydroxy-5beta-cholanic acid [boundary]

1054. EX_isochol(e) (reversible)
   Isochenodeoxycholic acid; 3beta,7alpha,12alpha-Trihydroxy-5beta-cholanic acid [boundary] -> Isochenodeoxycholic acid; 3beta,7alpha,12alpha-Trihydroxy-5beta-cholanic acid [extracellular]

1055. EX_lca24g(e)
   Lithocholic acid-24glucuronide, CDCA-24G [extracellular] -> Lithocholic acid-24glucuronide, CDCA-24G [boundary]

1056. EX_lca24g(e) (reversible)
   Lithocholic acid-24glucuronide, CDCA-24G [boundary] -> Lithocholic acid-24glucuronide, CDCA-24G [extracellular]

1057. EX_lca3g(e)
   Lithocholic acid-3glucuronide, CDCA-3G [extracellular] -> Lithocholic acid-3glucuronide, CDCA-3G [boundary]

1058. EX_lca3g(e) (reversible)
   Lithocholic acid-3glucuronide, CDCA-3G [boundary] -> Lithocholic acid-3glucuronide, CDCA-3G [extracellular]

1059. EX_lca3s(e)
   Lithocholic acid 3-sulfate [extracellular] -> Lithocholic acid 3-sulfate [boundary]

1060. EX_lca3s(e) (reversible)
   Lithocholic acid 3-sulfate [boundary] -> Lithocholic acid 3-sulfate [extracellular]

1061. EX_tca3s(e)
   Taurocholic acid 3-sulfate [extracellular] -> Taurocholic acid 3-sulfate [boundary]

1062. EX_tca3s(e) (reversible)
   Taurocholic acid 3-sulfate [boundary] -> Taurocholic acid 3-sulfate [extracellular]

1063. EX_tcdca3s(e)
   Taurochenodeoxycholic acid 3-sulfate [extracellular] -> Taurochenodeoxycholic acid 3-sulfate [boundary]

1064. EX_tcdca3s(e) (reversible)
   Taurochenodeoxycholic acid 3-sulfate [boundary] -> Taurochenodeoxycholic acid 3-sulfate [extracellular]

1065. EX_tdca3s(e)
   Taurodeoxycholic acid 3-sulfate [extracellular] -> Taurodeoxycholic acid 3-sulfate [boundary]

1066. EX_tdca3s(e) (reversible)
   Taurodeoxycholic acid 3-sulfate [boundary] -> Taurodeoxycholic acid 3-sulfate [extracellular]

1067. EX_thyochol(e)
   Taurohyocholic acid; N-(3alpha,6alpha,7alpha-Trihydroxy-5beta-cholan-24-oyl)taurine [extracellular] -> Taurohyocholic acid; N-(3alpha,6alpha,7alpha-Trihydroxy-5beta-cholan-24-oyl)taurine [boundary]

1068. EX_thyochol(e) (reversible)
   Taurohyocholic acid; N-(3alpha,6alpha,7alpha-Trihydroxy-5beta-cholan-24-oyl)taurine [boundary] -> Taurohyocholic acid; N-(3alpha,6alpha,7alpha-Trihydroxy-5beta-cholan-24-oyl)taurine [extracellular]

1069. EX_tudca3s(e)
   Tauroursodeoxycholic acid 3-sulfate [extracellular] -> Tauroursodeoxycholic acid 3-sulfate [boundary]

1070. EX_tudca3s(e) (reversible)
   Tauroursodeoxycholic acid 3-sulfate [boundary] -> Tauroursodeoxycholic acid 3-sulfate [extracellular]

1071. EX_uchol(e)
   Ursocholic acid; 3alpha,7beta,12alpha-Trihydroxy-5beta-cholan-24-oic acid; 3alpha,7beta,12alpha-Trihydroxy-5beta-cholanic acid; 7beta-Hydroxyisocholic acid; 7-Epicholic acid [extracellular] -> Ursocholic acid; 3alpha,7beta,12alpha-Trihydroxy-5beta-cholan-24-oic acid; 3alpha,7beta,12alpha-Trihydroxy-5beta-cholanic acid; 7beta-Hydroxyisocholic acid; 7-Epicholic acid [boundary]

1072. EX_uchol(e) (reversible)
   Ursocholic acid; 3alpha,7beta,12alpha-Trihydroxy-5beta-cholan-24-oic acid; 3alpha,7beta,12alpha-Trihydroxy-5beta-cholanic acid; 7beta-Hydroxyisocholic acid; 7-Epicholic acid [boundary] -> Ursocholic acid; 3alpha,7beta,12alpha-Trihydroxy-5beta-cholan-24-oic acid; 3alpha,7beta,12alpha-Trihydroxy-5beta-cholanic acid; 7beta-Hydroxyisocholic acid; 7-Epicholic acid [extracellular]

1073. EX_udca3s(e)
   Ursodeoxycholic acid 3-sulfate [extracellular] -> Ursodeoxycholic acid 3-sulfate [boundary]

1074. EX_udca3s(e) (reversible)
   Ursodeoxycholic acid 3-sulfate [boundary] -> Ursodeoxycholic acid 3-sulfate [extracellular]

1075. exchange reaction for 31-O-desmethyl tacrolimus in intestinal lumen
   31-DMT or M-II, 31-O-desmethyl tacrolimus [extracellular] -> 31-DMT or M-II, 31-O-desmethyl tacrolimus [boundary]

1076. exchange reaction for 31-O-desmethyl tacrolimus in intestinal lumen (reversible)
   31-DMT or M-II, 31-O-desmethyl tacrolimus [boundary] -> 31-DMT or M-II, 31-O-desmethyl tacrolimus [extracellular]

1077. exchange reaction for 3-hydroxy pravastatin in portal blood
   3'-S-hydroxy-pravastatin [extracellular] -> 3'-S-hydroxy-pravastatin [boundary]

1078. exchange reaction for 3-hydroxy pravastatin in portal blood (reversible)
   3'-S-hydroxy-pravastatin [boundary] -> 3'-S-hydroxy-pravastatin [extracellular]

1079. exchange reaction for 3-alpha-iso-pravastatin in portal blood
   3-alpha-iso-pravastatin [extracellular] -> 3-alpha-iso-pravastatin [boundary]

1080. exchange reaction for 3-alpha-iso-pravastatin in portal blood (reversible)
   3-alpha-iso-pravastatin [boundary] -> 3-alpha-iso-pravastatin [extracellular]

1081. exchange reaction of 3-keto-5,6,-dihydroxy-pravastatin in hepatic vein
   3-keto-5,6,-dihydroxy-pravastatin [extracellular] -> 3-keto-5,6,-dihydroxy-pravastatin [boundary]

1082. exchange reaction of 3-keto-5,6,-dihydroxy-pravastatin in hepatic vein (reversible)
   3-keto-5,6,-dihydroxy-pravastatin [boundary] -> 3-keto-5,6,-dihydroxy-pravastatin [extracellular]

1083. exchange reaction of 5,6-epoxy-3-alpha-iso-pravastatin in hepatic vein
   5,6-epoxy-3-alpha-iso-pravastatin [extracellular] -> 5,6-epoxy-3-alpha-iso-pravastatin [boundary]

1084. exchange reaction of 5,6-epoxy-3-alpha-iso-pravastatin in hepatic vein (reversible)
   5,6-epoxy-3-alpha-iso-pravastatin [boundary] -> 5,6-epoxy-3-alpha-iso-pravastatin [extracellular]

1085. exchange reaction for 6-epi-pravastatin in portal blood
   6-epipravastatin [extracellular] -> 6-epipravastatin [boundary]

1086. exchange reaction for 6-epi-pravastatin in portal blood (reversible)
   6-epipravastatin [boundary] -> 6-epipravastatin [extracellular]

1087. exchange reaction of 7-hydroxy-3-alpha-iso-pravastatin in hepatic vein
   7-hydroxy-3-alpha-iso-pravastatin [extracellular] -> 7-hydroxy-3-alpha-iso-pravastatin [boundary]

1088. exchange reaction of 7-hydroxy-3-alpha-iso-pravastatin in hepatic vein (reversible)
   7-hydroxy-3-alpha-iso-pravastatin [boundary] -> 7-hydroxy-3-alpha-iso-pravastatin [extracellular]

1089. exchange reaction for acetaminophen in small intestinal lumen
   acetaminophen/paracetamol [extracellular] -> acetaminophen/paracetamol [boundary]

1090. exchange reaction for acetaminophen in small intestinal lumen (reversible)
   acetaminophen/paracetamol [boundary] -> acetaminophen/paracetamol [extracellular]

1091. exchange reaction for acetaminophen-glucuronide-conjugate in portal blood
   Acetaminophen glucuronide [extracellular] -> Acetaminophen glucuronide [boundary]

1092. exchange reaction for acetaminophen-glucuronide-conjugate in portal blood (reversible)
   Acetaminophen glucuronide [boundary] -> Acetaminophen glucuronide [extracellular]

1093. exchange reaction for acetaminophen-glutathione-conjugate in intestinal lumen
   acetaminophen-glutathione-conjugate [extracellular] -> acetaminophen-glutathione-conjugate [boundary]

1094. exchange reaction for acetaminophen-glutathione-conjugate in intestinal lumen (reversible)
   acetaminophen-glutathione-conjugate [boundary] -> acetaminophen-glutathione-conjugate [extracellular]

1095. exchange reaction for allopurinol in intestinal lumen
   allopurinol [extracellular] -> allopurinol [boundary]

1096. exchange reaction for allopurinol in intestinal lumen (reversible)
   allopurinol [boundary] -> allopurinol [extracellular]

1097. exchange reaction for atorvastatin in intestinal lumen
   atorvastatin-acid [extracellular] -> atorvastatin-acid [boundary]

1098. exchange reaction for atorvastatin in intestinal lumen (reversible)
   atorvastatin-acid [boundary] -> atorvastatin-acid [extracellular]

1099. exchange reaction for cerivastatin in intestinal lumen
   cerivastatin [extracellular] -> cerivastatin [boundary]

1100. exchange reaction for cerivastatin in intestinal lumen (reversible)
   cerivastatin [boundary] -> cerivastatin [extracellular]

1101. exchange reaction for cerivastatin-M1 in hepatic vein
   cerivastatin-M1 [extracellular] -> cerivastatin-M1 [boundary]

1102. exchange reaction for cerivastatin-M1 in hepatic vein (reversible)
   cerivastatin-M1 [boundary] -> cerivastatin-M1 [extracellular]

1103. exchange reaction for cerivastatin-M23 in hepatic vein
   cerivastatin-M23 [extracellular] -> cerivastatin-M23 [boundary]

1104. exchange reaction for cerivastatin-M23 in hepatic vein (reversible)
   cerivastatin-M23 [boundary] -> cerivastatin-M23 [extracellular]

1105. exchange reaction for cerivastatin-M24 in hepatic vein
   cerivastatin-M24 [extracellular] -> cerivastatin-M24 [boundary]

1106. exchange reaction for cerivastatin-M24 in hepatic vein (reversible)
   cerivastatin-M24 [boundary] -> cerivastatin-M24 [extracellular]

1107. exchange reaction of desacyl dehydro-pravastatin in hepatic vein
   desacyl dehydro-pravastatin [extracellular] -> desacyl dehydro-pravastatin [boundary]

1108. exchange reaction of desacyl dehydro-pravastatin in hepatic vein (reversible)
   desacyl dehydro-pravastatin [boundary] -> desacyl dehydro-pravastatin [extracellular]

1109. exchange reaction for fluvastatin in intestinal lumen
   fluvastatin [extracellular] -> fluvastatin [boundary]

1110. exchange reaction for fluvastatin in intestinal lumen (reversible)
   fluvastatin [boundary] -> fluvastatin [extracellular]

1111. exchange reaction for ibuprofen_R in intestinal lumen
   ibuprofen-R [extracellular] -> ibuprofen-R [boundary]

1112. exchange reaction for ibuprofen_R in intestinal lumen (reversible)
   ibuprofen-R [boundary] -> ibuprofen-R [extracellular]

1113. exchange reaction for losartan in intestinal lumen
   Losartan [extracellular] -> Losartan [boundary]

1114. exchange reaction for losartan in intestinal lumen (reversible)
   Losartan [boundary] -> Losartan [extracellular]

1115. exchange reaction for acetaminophen-mercapturate-conjugate in portal blood
   acetaminophen-mercapturate-conjugate/N-acetyl-cysteine-acetaminophen [extracellular] -> acetaminophen-mercapturate-conjugate/N-acetyl-cysteine-acetaminophen [boundary]

1116. exchange reaction for acetaminophen-mercapturate-conjugate in portal blood (reversible)
   acetaminophen-mercapturate-conjugate/N-acetyl-cysteine-acetaminophen [boundary] -> acetaminophen-mercapturate-conjugate/N-acetyl-cysteine-acetaminophen [extracellular]

1117. exchange reaction for pitavastatin in intestinal lumen
   pitavastatin [extracellular] -> pitavastatin [boundary]

1118. exchange reaction for pitavastatin in intestinal lumen (reversible)
   pitavastatin [boundary] -> pitavastatin [extracellular]

1119. exchange reaction for pravastatin in intestinal lumen
   pravastatin [extracellular] -> pravastatin [boundary]

1120. exchange reaction for pravastatin in intestinal lumen (reversible)
   pravastatin [boundary] -> pravastatin [extracellular]

1121. exchange reaction of pravastatin glucuronide in hepatic vein
   pravastatin glucuronide [extracellular] -> pravastatin glucuronide [boundary]

1122. exchange reaction of pravastatin glucuronide in hepatic vein (reversible)
   pravastatin glucuronide [boundary] -> pravastatin glucuronide [extracellular]

1123. exchange reaction for rosuvastatin in intestinal lumen
   rosuvastatin [extracellular] -> rosuvastatin [boundary]

1124. exchange reaction for rosuvastatin in intestinal lumen (reversible)
   rosuvastatin [boundary] -> rosuvastatin [extracellular]

1125. exchange reaction for acetaminophen-sulphate in hepatic vein
   sulphate-conjugate-acetaminophen [extracellular] -> sulphate-conjugate-acetaminophen [boundary]

1126. exchange reaction for acetaminophen-sulphate in hepatic vein (reversible)
   sulphate-conjugate-acetaminophen [boundary] -> sulphate-conjugate-acetaminophen [extracellular]

1127. exchange reaction of triol metabolite of pravastatin in hepatic vein
   triol metabolite of pravastatin [extracellular] -> triol metabolite of pravastatin [boundary]

1128. exchange reaction of triol metabolite of pravastatin in hepatic vein (reversible)
   triol metabolite of pravastatin [boundary] -> triol metabolite of pravastatin [extracellular]

1129. EX_M02956[e]
   TAG-chylomicron pool [extracellular] -> TAG-chylomicron pool [boundary]

1130. EX_M02956[e] (reversible)
   TAG-chylomicron pool [boundary] -> TAG-chylomicron pool [extracellular]

1131. EX_M00234[e]
   1,2-diacylglycerol-chylomicron pool [extracellular] -> 1,2-diacylglycerol-chylomicron pool [boundary]

1132. EX_M00234[e] (reversible)
   1,2-diacylglycerol-chylomicron pool [boundary] -> 1,2-diacylglycerol-chylomicron pool [extracellular]

1133. EX_M01807[e]
   fatty acid-chylomicron pool [extracellular] -> fatty acid-chylomicron pool [boundary]

1134. EX_M01807[e] (reversible)
   fatty acid-chylomicron pool [boundary] -> fatty acid-chylomicron pool [extracellular]

1135. EX_M00503[e]
   1-acylglycerol-chylomicron pool [extracellular] -> 1-acylglycerol-chylomicron pool [boundary]

1136. EX_M00503[e] (reversible)
   1-acylglycerol-chylomicron pool [boundary] -> 1-acylglycerol-chylomicron pool [extracellular]

1137. EX_M00510[e]
   1-acylglycerol-VLDL pool [extracellular] -> 1-acylglycerol-VLDL pool [boundary]

1138. EX_M00510[e] (reversible)
   1-acylglycerol-VLDL pool [boundary] -> 1-acylglycerol-VLDL pool [extracellular]

1139. EX_M00003[e]
   (10Z)-heptadecenoic acid [extracellular] -> (10Z)-heptadecenoic acid [boundary]

1140. EX_M00003[e] (reversible)
   (10Z)-heptadecenoic acid [boundary] -> (10Z)-heptadecenoic acid [extracellular]

1141. EX_M00008[e]
   (11Z,14Z)-eicosadienoic acid [extracellular] -> (11Z,14Z)-eicosadienoic acid [boundary]

1142. EX_M00008[e] (reversible)
   (11Z,14Z)-eicosadienoic acid [boundary] -> (11Z,14Z)-eicosadienoic acid [extracellular]

1143. EX_M00010[e]
   (11Z,14Z,17Z)-eicosatrienoic acid [extracellular] -> (11Z,14Z,17Z)-eicosatrienoic acid [boundary]

1144. EX_M00010[e] (reversible)
   (11Z,14Z,17Z)-eicosatrienoic acid [boundary] -> (11Z,14Z,17Z)-eicosatrienoic acid [extracellular]

1145. EX_M00017[e]
   (13Z)-eicosenoic acid [extracellular] -> (13Z)-eicosenoic acid [boundary]

1146. EX_M00017[e] (reversible)
   (13Z)-eicosenoic acid [boundary] -> (13Z)-eicosenoic acid [extracellular]

1147. EX_M00019[e]
   (13Z)-octadecenoic acid [extracellular] -> (13Z)-octadecenoic acid [boundary]

1148. EX_M00019[e] (reversible)
   (13Z)-octadecenoic acid [boundary] -> (13Z)-octadecenoic acid [extracellular]

1149. EX_M00021[e]
   (13Z,16Z)-docosadienoic acid [extracellular] -> (13Z,16Z)-docosadienoic acid [boundary]

1150. EX_M00021[e] (reversible)
   (13Z,16Z)-docosadienoic acid [boundary] -> (13Z,16Z)-docosadienoic acid [extracellular]

1151. EX_M00115[e]
   (7Z)-octadecenoic acid [extracellular] -> (7Z)-octadecenoic acid [boundary]

1152. EX_M00115[e] (reversible)
   (7Z)-octadecenoic acid [boundary] -> (7Z)-octadecenoic acid [extracellular]

1153. EX_M00117[e]
   (7Z)-tetradecenoic acid [extracellular] -> (7Z)-tetradecenoic acid [boundary]

1154. EX_M00117[e] (reversible)
   (7Z)-tetradecenoic acid [boundary] -> (7Z)-tetradecenoic acid [extracellular]

1155. EX_M00260[e]
   10,13,16,19-docosatetraenoic acid [extracellular] -> 10,13,16,19-docosatetraenoic acid [boundary]

1156. EX_M00260[e] (reversible)
   10,13,16,19-docosatetraenoic acid [boundary] -> 10,13,16,19-docosatetraenoic acid [extracellular]

1157. EX_M00265[e]
   10,13,16-docosatriynoic acid [extracellular] -> 10,13,16-docosatriynoic acid [boundary]

1158. EX_M00265[e] (reversible)
   10,13,16-docosatriynoic acid [boundary] -> 10,13,16-docosatriynoic acid [extracellular]

1159. EX_M00315[e]
   12,15,18,21-tetracosatetraenoic acid [extracellular] -> 12,15,18,21-tetracosatetraenoic acid [boundary]

1160. EX_M00315[e] (reversible)
   12,15,18,21-tetracosatetraenoic acid [boundary] -> 12,15,18,21-tetracosatetraenoic acid [extracellular]

1161. EX_M00341[e]
   13,16,19-docosatrienoic acid [extracellular] -> 13,16,19-docosatrienoic acid [boundary]

1162. EX_M00341[e] (reversible)
   13,16,19-docosatrienoic acid [boundary] -> 13,16,19-docosatrienoic acid [extracellular]

1163. EX_M01197[e]
   7-palmitoleic acid [extracellular] -> 7-palmitoleic acid [boundary]

1164. EX_M01197[e] (reversible)
   7-palmitoleic acid [boundary] -> 7-palmitoleic acid [extracellular]

1165. EX_M01207[e]
   8,11-eicosadienoic acid [extracellular] -> 8,11-eicosadienoic acid [boundary]

1166. EX_M01207[e] (reversible)
   8,11-eicosadienoic acid [boundary] -> 8,11-eicosadienoic acid [extracellular]

1167. EX_M01235[e]
   9-eicosenoic acid [extracellular] -> 9-eicosenoic acid [boundary]

1168. EX_M01235[e] (reversible)
   9-eicosenoic acid [boundary] -> 9-eicosenoic acid [extracellular]

1169. EX_M01238[e]
   9-heptadecylenic acid [extracellular] -> 9-heptadecylenic acid [boundary]

1170. EX_M01238[e] (reversible)
   9-heptadecylenic acid [boundary] -> 9-heptadecylenic acid [extracellular]

1171. EX_M01582[e]
   cis-cetoleic acid [extracellular] -> cis-cetoleic acid [boundary]

1172. EX_M01582[e] (reversible)
   cis-cetoleic acid [boundary] -> cis-cetoleic acid [extracellular]

1173. EX_M02053[e]
   henicosanoic acid [extracellular] -> henicosanoic acid [boundary]

1174. EX_M02053[e] (reversible)
   henicosanoic acid [boundary] -> henicosanoic acid [extracellular]

1175. EX_M02457[e]
   mead acid [extracellular] -> mead acid [boundary]

1176. EX_M02457[e] (reversible)
   mead acid [boundary] -> mead acid [extracellular]

1177. EX_M02613[e]
   nonadecylic acid [extracellular] -> nonadecylic acid [boundary]

1178. EX_M02613[e] (reversible)
   nonadecylic acid [boundary] -> nonadecylic acid [extracellular]

1179. EX_M02745[e]
   physeteric acid [extracellular] -> physeteric acid [boundary]

1180. EX_M02745[e] (reversible)
   physeteric acid [boundary] -> physeteric acid [extracellular]

1181. EX_M03045[e]
   tricosanoic acid [extracellular] -> tricosanoic acid [boundary]

1182. EX_M03045[e] (reversible)
   tricosanoic acid [boundary] -> tricosanoic acid [extracellular]

1183. EX_M03051[e]
   tridecylic acid [extracellular] -> tridecylic acid [boundary]

1184. EX_M03051[e] (reversible)
   tridecylic acid [boundary] -> tridecylic acid [extracellular]

1185. EX_M03153[e]
   ximenic acid [extracellular] -> ximenic acid [boundary]

1186. EX_M03153[e] (reversible)
   ximenic acid [boundary] -> ximenic acid [extracellular]

1187. EX_h2co3[e]
   carbonate [extracellular] -> carbonate [boundary]

1188. EX_h2co3[e] (reversible)
   carbonate [boundary] -> carbonate [extracellular]

1189. EX_M02035[e]
   guanidine [extracellular] -> guanidine [boundary]

1190. EX_M02035[e] (reversible)
   guanidine [boundary] -> guanidine [extracellular]

1191. EX_M02467[e]
   metformin [extracellular] -> metformin [boundary]

1192. EX_M02467[e] (reversible)
   metformin [boundary] -> metformin [extracellular]

1193. HMR_10024
   biomass [extracellular] -> biomass [boundary]

1194. (reversible)
   biomass [boundary] -> biomass [extracellular]

1195. Exchange of 20-hydroxy-arachidonate
   20-hydroxy-arachidonate [extracellular] -> 20-hydroxy-arachidonate [boundary]

1196. Exchange of 20-hydroxy-arachidonate (reversible)
   20-hydroxy-arachidonate [boundary] -> 20-hydroxy-arachidonate [extracellular]

1197. Exchange of chenodiol
   chenodiol [extracellular] -> chenodiol [boundary]

1198. Exchange of chenodiol (reversible)
   chenodiol [boundary] -> chenodiol [extracellular]

1199. Exchange of LacCer pool
   LacCer pool [extracellular] -> LacCer pool [boundary]

1200. Exchange of LacCer pool (reversible)
   LacCer pool [boundary] -> LacCer pool [extracellular]

1201. 1,2-diacylglycerol-LD-PC pool exchange
   1,2-diacylglycerol-LD-PC pool [extracellular] -> 1,2-diacylglycerol-LD-PC pool [boundary]

1202. 1,2-diacylglycerol-LD-PC pool exchange (reversible)
   1,2-diacylglycerol-LD-PC pool [boundary] -> 1,2-diacylglycerol-LD-PC pool [extracellular]

Subsystem: Exchange/demand reactions